Path2Models BMID000000142362: Pentose and glucuronate interconversions
Organism: Neisseria meningitidis serogroup B / serotype 15 (strain H44/76)
2 reactions and 2 genes.
The model assigns no subsystems; reactions are grouped by the KEGG pathway of their KEGG reaction, so a group may be only a fragment of its pathway. Arrows are two-way because the pipeline did not curate directions.

1. D-Ribulose-5-phosphate 3-epimerase, EC 5.1.3.1
   D-xylulose 5-phosphate(2-) <-> D-ribulose 5-phosphate(2-)  (intracellular)
   Genes: NMBH4476_0969

2. UTP:alpha-D-glucose-1-phosphate uridylyltransferase, EC 2.7.7.9
   H(+) + diphosphate(3-) + UDP-D-glucose(2-) <-> H(+) + UTP (3-) + alpha-D-glucose 1-phosphate(2-)  (intracellular)
   Genes: NMBH4476_1552

Genes: NMBH4476_0969, NMBH4476_1552